Glycolysis/gluconeogenesis in Clostridium jeddahtimonense CL 2
Subsystem of AGORA2 Clostridium jeddahtimonense CL 2, a genome-scale metabolic model of Clostridium jeddahtimonense CL 2, version 2.01. It holds 32 reactions and 47 genes.

- Water + Salicin 6-phosphate → 2-(Hydroxymethyl)phenol + D-Glucose 6-phosphate in the cytosol. 6-phospho-beta-glucosidase (EC 3.2.1.86), encoded by Clostridium_jeddahtimonense_CL_2.RAST.CDS.1109 or Clostridium_jeddahtimonense_CL_2.RAST.CDS.3217 or Clostridium_jeddahtimonense_CL_2.RAST.CDS.1194 or Clostridium_jeddahtimonense_CL_2.RAST.CDS.142 or Clostridium_jeddahtimonense_CL_2.RAST.CDS.779 or Clostridium_jeddahtimonense_CL_2.RAST.CDS.838 or Clostridium_jeddahtimonense_CL_2.RAST.CDS.3567 or Clostridium_jeddahtimonense_CL_2.RAST.CDS.3094 or Clostridium_jeddahtimonense_CL_2.RAST.CDS.3159 or Clostridium_jeddahtimonense_CL_2.RAST.CDS.1334 or Clostridium_jeddahtimonense_CL_2.RAST.CDS.595 or Clostridium_jeddahtimonense_CL_2.RAST.CDS.1107 or Clostridium_jeddahtimonense_CL_2.RAST.CDS.3265 or Clostridium_jeddahtimonense_CL_2.RAST.CDS.3214 or Clostridium_jeddahtimonense_CL_2.RAST.CDS.839 or Clostridium_jeddahtimonense_CL_2.RAST.CDS.2875.
- D-Glucose 6-phosphate ⇌ beta-D-glucose 6-phosphate in the cytosol. alpha-D-Glucose 6-phosphate ketol-isomerase (EC 5.3.1.9), encoded by Clostridium_jeddahtimonense_CL_2.RAST.CDS.488 or Clostridium_jeddahtimonense_CL_2.RAST.CDS.2931.
- beta-D-glucose 6-phosphate ⇌ D-Fructose 6-phosphate in the cytosol. beta-D-Glucose 6-phosphate ketol-isomerase (EC 5.3.1.9), encoded by Clostridium_jeddahtimonense_CL_2.RAST.CDS.2931 or Clostridium_jeddahtimonense_CL_2.RAST.CDS.488.
- ATP + D-Fructose 6-phosphate → ADP + D-Fructose 1,6-bisphosphate + proton in the cytosol. Phosphofructokinase (EC 2.7.1.11), encoded by Clostridium_jeddahtimonense_CL_2.RAST.CDS.2923 or Clostridium_jeddahtimonense_CL_2.RAST.CDS.2559 or Clostridium_jeddahtimonense_CL_2.RAST.CDS.3811.
- D-Fructose 1,6-bisphosphate ⇌ Dihydroxyacetone phosphate + Glyceraldehyde 3-phosphate in the cytosol. Fructose-Bisphosphate Aldolase (EC 4.1.2.13), encoded by Clostridium_jeddahtimonense_CL_2.RAST.CDS.2920 or Clostridium_jeddahtimonense_CL_2.RAST.CDS.3437.
- Dihydroxyacetone phosphate ⇌ Glyceraldehyde 3-phosphate in the cytosol. Triose-Phosphate Isomerase (EC 5.3.1.1), encoded by Clostridium_jeddahtimonense_CL_2.RAST.CDS.2922 or Clostridium_jeddahtimonense_CL_2.RAST.CDS.3383.
- Glyceraldehyde 3-phosphate + Water + Nicotinamide adenine dinucleotide phosphate → 3-Phospho-D-glycerate + 2 proton + Nicotinamide adenine dinucleotide phosphate - reduced in the cytosol. glyceraldehyde-3-phosphate dehydrogenase (NADP+) irreversible, encoded by Clostridium_jeddahtimonense_CL_2.RAST.CDS.285.
- 3-Phospho-D-glycerate + ATP ⇌ 3-Phospho-D-glyceroyl phosphate + ADP in the cytosol. Phosphoglycerate Kinase (EC 2.7.2.3), encoded by Clostridium_jeddahtimonense_CL_2.RAST.CDS.3384.
- 3-Phospho-D-glyceroyl phosphate + Water → 3-Phospho-D-glycerate + proton + hydrogenphosphate in the cytosol. Acylphosphatase (EC 3.6.1.7), encoded by Clostridium_jeddahtimonense_CL_2.RAST.CDS.1467.
- D-Glycerate 2-phosphate ⇌ 3-Phospho-D-glycerate in the cytosol. Phosphoglycerate Mutase (EC 5.4.2.1, 5.4.2.11, 5.4.2.12), encoded by Clostridium_jeddahtimonense_CL_2.RAST.CDS.3382.
- Glyceraldehyde 3-phosphate + Nicotinamide adenine dinucleotide + hydrogenphosphate ⇌ 3-Phospho-D-glyceroyl phosphate + proton + Nicotinamide adenine dinucleotide - reduced in the cytosol. Glyceraldehyde-3-Phosphate Dehydrogenase (EC 1.2.1.12, 1.2.1.59), encoded by Clostridium_jeddahtimonense_CL_2.RAST.CDS.3385.
- D-Fructose 1,6-bisphosphate + Water → D-Fructose 6-phosphate + hydrogenphosphate in the cytosol. Fructose-Bisphosphatase (EC 3.1.3.11), encoded by Clostridium_jeddahtimonense_CL_2.RAST.CDS.1975.
- D-Glucose 6-phosphate ⇌ D-Fructose 6-phosphate in the cytosol. Glucose-6-Phosphate Isomerase (EC 5.3.1.9), encoded by Clostridium_jeddahtimonense_CL_2.RAST.CDS.488 or Clostridium_jeddahtimonense_CL_2.RAST.CDS.2931.
- beta D-Glucose 1-phosphate ⇌ beta-D-glucose 6-phosphate in the cytosol. phosphoglucomutase (EC 5.4.2.2), encoded by Clostridium_jeddahtimonense_CL_2.RAST.CDS.3848.
- D-Glucose 1-phosphate ⇌ D-Glucose 6-phosphate in the cytosol. Phosphoglucomutase (EC 5.4.2.2, 5.4.2.5, 5.4.2.8), encoded by Clostridium_jeddahtimonense_CL_2.RAST.CDS.2371.
- Water + Salicin 6-phosphate → 2-(Hydroxymethyl)phenol + beta-D-glucose 6-phosphate in the cytosol. Salicin 6 phosphate glucohydrolase (EC 3.2.1.86), encoded by Clostridium_jeddahtimonense_CL_2.RAST.CDS.3094 or Clostridium_jeddahtimonense_CL_2.RAST.CDS.3159 or Clostridium_jeddahtimonense_CL_2.RAST.CDS.779 or Clostridium_jeddahtimonense_CL_2.RAST.CDS.838 or Clostridium_jeddahtimonense_CL_2.RAST.CDS.3567 or Clostridium_jeddahtimonense_CL_2.RAST.CDS.142 or Clostridium_jeddahtimonense_CL_2.RAST.CDS.1194 or Clostridium_jeddahtimonense_CL_2.RAST.CDS.1109 or Clostridium_jeddahtimonense_CL_2.RAST.CDS.3217 or Clostridium_jeddahtimonense_CL_2.RAST.CDS.2875 or Clostridium_jeddahtimonense_CL_2.RAST.CDS.3214 or Clostridium_jeddahtimonense_CL_2.RAST.CDS.839 or Clostridium_jeddahtimonense_CL_2.RAST.CDS.3265 or Clostridium_jeddahtimonense_CL_2.RAST.CDS.1107 or Clostridium_jeddahtimonense_CL_2.RAST.CDS.595 or Clostridium_jeddahtimonense_CL_2.RAST.CDS.1334.
- Arbutin 6-phosphate + Water → D-Glucose 6-phosphate + Hydroquinone in the cytosol. Arbutin 6-phosphate glucohydrolase (EC 3.2.1.86), encoded by Clostridium_jeddahtimonense_CL_2.RAST.CDS.1109 or Clostridium_jeddahtimonense_CL_2.RAST.CDS.3217 or Clostridium_jeddahtimonense_CL_2.RAST.CDS.1194 or Clostridium_jeddahtimonense_CL_2.RAST.CDS.142 or Clostridium_jeddahtimonense_CL_2.RAST.CDS.3094 or Clostridium_jeddahtimonense_CL_2.RAST.CDS.3159 or Clostridium_jeddahtimonense_CL_2.RAST.CDS.779 or Clostridium_jeddahtimonense_CL_2.RAST.CDS.3567 or Clostridium_jeddahtimonense_CL_2.RAST.CDS.838 or Clostridium_jeddahtimonense_CL_2.RAST.CDS.1334 or Clostridium_jeddahtimonense_CL_2.RAST.CDS.1107 or Clostridium_jeddahtimonense_CL_2.RAST.CDS.595 or Clostridium_jeddahtimonense_CL_2.RAST.CDS.3265 or Clostridium_jeddahtimonense_CL_2.RAST.CDS.2875 or Clostridium_jeddahtimonense_CL_2.RAST.CDS.3214 or Clostridium_jeddahtimonense_CL_2.RAST.CDS.839.
- Arbutin 6-phosphate + Water → beta-D-glucose 6-phosphate + Hydroquinone in the cytosol. Arbutin 6-phosphate glucohydrolase (EC 3.2.1.86), encoded by Clostridium_jeddahtimonense_CL_2.RAST.CDS.3217 or Clostridium_jeddahtimonense_CL_2.RAST.CDS.1109 or Clostridium_jeddahtimonense_CL_2.RAST.CDS.1194 or Clostridium_jeddahtimonense_CL_2.RAST.CDS.142 or Clostridium_jeddahtimonense_CL_2.RAST.CDS.3159 or Clostridium_jeddahtimonense_CL_2.RAST.CDS.3094 or Clostridium_jeddahtimonense_CL_2.RAST.CDS.838 or Clostridium_jeddahtimonense_CL_2.RAST.CDS.3567 or Clostridium_jeddahtimonense_CL_2.RAST.CDS.779 or Clostridium_jeddahtimonense_CL_2.RAST.CDS.1334 or Clostridium_jeddahtimonense_CL_2.RAST.CDS.1107 or Clostridium_jeddahtimonense_CL_2.RAST.CDS.595 or Clostridium_jeddahtimonense_CL_2.RAST.CDS.3265 or Clostridium_jeddahtimonense_CL_2.RAST.CDS.2875 or Clostridium_jeddahtimonense_CL_2.RAST.CDS.839 or Clostridium_jeddahtimonense_CL_2.RAST.CDS.3214.
- Ethanol + Nicotinamide adenine dinucleotide ⇌ Acetaldehyde + proton + Nicotinamide adenine dinucleotide - reduced in the cytosol. alcohol dehydrogenase (ethanol) (EC 1.1.1.1, 1.1.1.71), encoded by Clostridium_jeddahtimonense_CL_2.RAST.CDS.1520 or Clostridium_jeddahtimonense_CL_2.RAST.CDS.1804.
- Acetaldehyde + Water + Nicotinamide adenine dinucleotide → Acetate + 2 proton + Nicotinamide adenine dinucleotide - reduced in the cytosol. Aldehyde Dehydrogenase (Acetaldehyde, NAD) (EC 1.2.1.3, 1.2.1.5), encoded by Clostridium_jeddahtimonense_CL_2.RAST.CDS.444.
- 6-Phospho-beta-D-glucosyl-(1,4)-D-glucose + Water → D-Glucose 6-phosphate + D-glucose in the cytosol. 6-phospho-beta-glucosidase (EC 3.2.1.86), encoded by Clostridium_jeddahtimonense_CL_2.RAST.CDS.1334 or Clostridium_jeddahtimonense_CL_2.RAST.CDS.595 or Clostridium_jeddahtimonense_CL_2.RAST.CDS.1107 or Clostridium_jeddahtimonense_CL_2.RAST.CDS.3265 or Clostridium_jeddahtimonense_CL_2.RAST.CDS.3214 or Clostridium_jeddahtimonense_CL_2.RAST.CDS.839 or Clostridium_jeddahtimonense_CL_2.RAST.CDS.2875 or Clostridium_jeddahtimonense_CL_2.RAST.CDS.1109 or Clostridium_jeddahtimonense_CL_2.RAST.CDS.3217 or Clostridium_jeddahtimonense_CL_2.RAST.CDS.1194 or Clostridium_jeddahtimonense_CL_2.RAST.CDS.142 or Clostridium_jeddahtimonense_CL_2.RAST.CDS.779 or Clostridium_jeddahtimonense_CL_2.RAST.CDS.838 or Clostridium_jeddahtimonense_CL_2.RAST.CDS.3567 or Clostridium_jeddahtimonense_CL_2.RAST.CDS.3159 or Clostridium_jeddahtimonense_CL_2.RAST.CDS.3094.
- beta D-glucose ⇌ D-glucose in the cytosol. aldose 1-epimerase (glucose), reversible (EC 5.1.3.3), encoded by Clostridium_jeddahtimonense_CL_2.RAST.CDS.1459.
- ATP + D-glucose → ADP + D-Glucose 6-phosphate + proton in the cytosol. Hexokinase (D-Glucose:ATP) (EC 2.7.1.1, 2.7.1.2), encoded by Clostridium_jeddahtimonense_CL_2.RAST.CDS.3039.
- D-Glycerate 2-phosphate ⇌ Water + Phosphoenolpyruvate in the cytosol. Enolase (EC 4.2.1.11), encoded by Clostridium_jeddahtimonense_CL_2.RAST.CDS.3378.
- ADP + proton + Phosphoenolpyruvate → ATP + Pyruvate in the cytosol. Pyruvate Kinase (EC 2.7.1.40), encoded by Clostridium_jeddahtimonense_CL_2.RAST.CDS.3810 or Clostridium_jeddahtimonense_CL_2.RAST.CDS.610.
- L-lactate + Nicotinamide adenine dinucleotide ⇌ proton + Nicotinamide adenine dinucleotide - reduced + Pyruvate in the cytosol. L-Lactate Dehydrogenase (EC 1.1.1.27), encoded by Clostridium_jeddahtimonense_CL_2.RAST.CDS.1687 or Clostridium_jeddahtimonense_CL_2.RAST.CDS.2140.
- ATP + hydrogenphosphate + Pyruvate → AMP + proton + Phosphoenolpyruvate + Diphosphate in the cytosol. Pyruvate,phosphate dikinase. (EC 2.7.9.1), encoded by Clostridium_jeddahtimonense_CL_2.RAST.CDS.1440.
- ATP + D-Fructose 1-phosphate → ADP + D-Fructose 1,6-bisphosphate + proton in the cytosol. fructose-1-phosphate kinase (EC 2.7.1.56), encoded by Clostridium_jeddahtimonense_CL_2.RAST.CDS.2848 and unknown gene.
- ATP + D-Glucose 1-phosphate + proton → ADP alpha-D-glucoside(2-) + Diphosphate in the cytosol. glucose-1-phosphate adenylyltransferase (EC 2.7.7.27), encoded by Clostridium_jeddahtimonense_CL_2.RAST.CDS.11 and Clostridium_jeddahtimonense_CL_2.RAST.CDS.10.
- ATP + beta D-glucose → ADP + beta-D-glucose 6-phosphate + proton in the cytosol. ATPD-glucose 6-phosphotransferase (EC 2.7.1.1), encoded by Clostridium_jeddahtimonense_CL_2.RAST.CDS.3039.
- ATP + D-Tagatose 6-phosphate → ADP + proton + D-Tagatose 1,6-biphosphate in the cytosol. Phosphofructokinase (EC 2.7.1.11), encoded by (unknown gene and Clostridium_jeddahtimonense_CL_2.RAST.CDS.2848) or (Clostridium_jeddahtimonense_CL_2.RAST.CDS.2559 or Clostridium_jeddahtimonense_CL_2.RAST.CDS.3811 or Clostridium_jeddahtimonense_CL_2.RAST.CDS.2923).
- D-Glyceraldehyde + Water + Nicotinamide adenine dinucleotide ⇌ D-glycerate + 2 proton + Nicotinamide adenine dinucleotide - reduced in the cytosol. D-Glyceraldehyde:NAD+ Oxidoreductase Ec:1.2.1.3, encoded by Clostridium_jeddahtimonense_CL_2.RAST.CDS.444.

Genes: Clostridium_jeddahtimonense_CL_2.RAST.CDS.1109, Clostridium_jeddahtimonense_CL_2.RAST.CDS.3217, Clostridium_jeddahtimonense_CL_2.RAST.CDS.1194, Clostridium_jeddahtimonense_CL_2.RAST.CDS.142, Clostridium_jeddahtimonense_CL_2.RAST.CDS.779, Clostridium_jeddahtimonense_CL_2.RAST.CDS.838, Clostridium_jeddahtimonense_CL_2.RAST.CDS.3567, Clostridium_jeddahtimonense_CL_2.RAST.CDS.3094, Clostridium_jeddahtimonense_CL_2.RAST.CDS.3159, Clostridium_jeddahtimonense_CL_2.RAST.CDS.1334, Clostridium_jeddahtimonense_CL_2.RAST.CDS.595, Clostridium_jeddahtimonense_CL_2.RAST.CDS.1107, Clostridium_jeddahtimonense_CL_2.RAST.CDS.3265, Clostridium_jeddahtimonense_CL_2.RAST.CDS.3214, Clostridium_jeddahtimonense_CL_2.RAST.CDS.839, Clostridium_jeddahtimonense_CL_2.RAST.CDS.2875, Clostridium_jeddahtimonense_CL_2.RAST.CDS.1467, Clostridium_jeddahtimonense_CL_2.RAST.CDS.1520, Clostridium_jeddahtimonense_CL_2.RAST.CDS.1804, Clostridium_jeddahtimonense_CL_2.RAST.CDS.444, Clostridium_jeddahtimonense_CL_2.RAST.CDS.285, Clostridium_jeddahtimonense_CL_2.RAST.CDS.3378, Clostridium_jeddahtimonense_CL_2.RAST.CDS.2920, Clostridium_jeddahtimonense_CL_2.RAST.CDS.3437, Clostridium_jeddahtimonense_CL_2.RAST.CDS.1975, Clostridium_jeddahtimonense_CL_2.RAST.CDS.2848, Clostridium_jeddahtimonense_CL_2.RAST.CDS.488, Clostridium_jeddahtimonense_CL_2.RAST.CDS.2931, Clostridium_jeddahtimonense_CL_2.RAST.CDS.1459, Clostridium_jeddahtimonense_CL_2.RAST.CDS.3385, Clostridium_jeddahtimonense_CL_2.RAST.CDS.11, Clostridium_jeddahtimonense_CL_2.RAST.CDS.10, Clostridium_jeddahtimonense_CL_2.RAST.CDS.3039, Clostridium_jeddahtimonense_CL_2.RAST.CDS.1687, Clostridium_jeddahtimonense_CL_2.RAST.CDS.2140, Clostridium_jeddahtimonense_CL_2.RAST.CDS.2923, Clostridium_jeddahtimonense_CL_2.RAST.CDS.2559, Clostridium_jeddahtimonense_CL_2.RAST.CDS.3811, Clostridium_jeddahtimonense_CL_2.RAST.CDS.3384, Clostridium_jeddahtimonense_CL_2.RAST.CDS.3382, Clostridium_jeddahtimonense_CL_2.RAST.CDS.2371, Clostridium_jeddahtimonense_CL_2.RAST.CDS.3848, Clostridium_jeddahtimonense_CL_2.RAST.CDS.1440, Clostridium_jeddahtimonense_CL_2.RAST.CDS.3810, Clostridium_jeddahtimonense_CL_2.RAST.CDS.610, Clostridium_jeddahtimonense_CL_2.RAST.CDS.2922, Clostridium_jeddahtimonense_CL_2.RAST.CDS.3383